Cyanoamino acid metabolism in Helicobacter pylori 2017
Subsystem of Path2Models BMID000000142361, a genome-scale metabolic model of Helicobacter pylori 2017. It holds 4 reactions and 3 genes.
The model assigns no subsystems; reactions are grouped by the KEGG pathway of their KEGG reaction, so a group may be only a fragment of its pathway. Arrows are two-way because the pipeline did not curate directions.

1. 5,10-Methylenetetrahydrofolate:glycine hydroxymethyltransferase, EC 2.1.2.1
   (6R)-5,10-methylenetetrahydrofolate + H2O + glycine ⇌ L-serine + (6S)-5,6,7,8-tetrahydrofolate  (intracellular)
   Genes: hp2017_0189

2. (5-Glutamyl)-peptide:amino-acid 5-glutamyltransferase, EC 2.3.2.2
   H2O + gamma-Glutamyl-beta-cyanoalanine ⇌ H(+) + 3-cyano-L-alaninate + L-glutamate  (intracellular)
   Genes: hp2017_1071

3. gamma-Glutamyl-beta-aminopropiononitrile amidohydrolase, EC 2.3.2.2
   H2O + gamma-glutamyl-beta-aminopropiononitrile ⇌ β-aminopropionitrile + L-glutamate  (intracellular)
   Genes: hp2017_1071

4. Formamide amidohydrolase, EC 3.5.1.49
   formamide + H2O ⇌ NH4(+) + formate  (intracellular)
   Genes: hp2017_1194

Genes: hp2017_0189, hp2017_1071, hp2017_1194